One subsystem of Model Exported from COBRA Toolbox (hongzhonglu/yeast_GEM_multi_omics_analysis), a genome-scale metabolic model of Saccharomyces cerevisiae S288C: 11 reactions and 1 gene.

reaction | equation | compartment | EC | gene rule | PMID
Vacuolar aminopeptidase 1 (EC 3.4.11.22) (Aminopeptidase yscI) (Leucine aminopeptidase IV) (LAPIV) (Lysosomal aminopeptidase III) (Polypeptidase) (Vacuolar aminopeptidase I) | H2O + Ala-Gly ⇌ L-alanine + L-glycine | cytoplasm | - | APE1 | -
Vacuolar aminopeptidase 1 (EC 3.4.11.22) (Aminopeptidase yscI) (Leucine aminopeptidase IV) (LAPIV) (Lysosomal aminopeptidase III) (Polypeptidase) (Vacuolar aminopeptidase I) | H2O + Ala-Leu ⇌ L-leucine + L-alanine | cytoplasm | - | APE1 | -
dipeptidase | H2O + Gly-Met → L-methionine + L-glycine | cytoplasm | - | - | -
dipeptidase | H2O + Ala-Asp → L-aspartate + L-alanine | cytoplasm | - | - | -
L-alanyl-gamma-L-glutamate peptidase | H2O + Ala-Glu → L-glutamate + L-alanine | cytoplasm | - | - | -
cytosol nonspecific dipeptidase | H2O + Ala-Gln → L-glutamine + L-alanine | cytoplasm | - | - | -
Cytosol non-specific dipeptidase | H2O + Ala-His → L-histidine + L-alanine | cytoplasm | - | - | -
Cytosol non-specific dipeptidase | H2O + Ala-Thr → L-alanine + L-threonine | cytoplasm | - | - | -
Cytosol non-specific dipeptidase | H2O + Gly-Asn → L-asparagine + L-glycine | cytoplasm | - | - | -
Cytosol non-specific dipeptidase | H2O + Gly-Gln → L-glutamine + L-glycine | cytoplasm | - | - | -
cytosol nonspecific dipeptidase | H2O + Gly-Glu → L-glutamate + L-glycine | cytoplasm | - | - | -

Subsystem: Dipeptidases